Phenylalanine, tyrosine and tryptophan biosynthesis - Allobosea sp. NBC_00550
KEGG pathway bow00400
Organism: Allobosea sp. NBC_00550 (Prokaryotes > Bacteria > Alphaproteobacteria > Allobosea)
Genes are placed on KEGG's reference pathway by orthology. The organism may not use every step.
Only part of this genome's gene assignments is listed here.
Class: Metabolism > Amino acid metabolism

[Reactions]
* 2-Dehydro-3-deoxy-D-arabino-heptonate 7-phosphate => 3-Dehydroquinate. 2-Dehydro-3-deoxy-D-arabino-heptonate 7-phosphate <=> 3-Dehydroquinate + Orthophosphate (R03083, EC 4.2.3.4). Catalysed by 3-dehydroquinate synthase: aroB (NWE53_16810).
* 3-Dehydroquinate <=> 3-Dehydroshikimate. 3-Dehydroquinate <=> 3-Dehydroshikimate + H2O (R03084, EC 4.2.1.10). Catalysed by 3-dehydroquinate dehydratase II: aroQ (NWE53_04715), aroQ (NWE53_05820), aroQ (NWE53_05850), aroQ (NWE53_12515).
* Shikimate 3-phosphate <=> 5-O-(1-Carboxyvinyl)-3-phosphoshikimate. Phosphoenolpyruvate + Shikimate 3-phosphate <=> Orthophosphate + 5-O-(1-Carboxyvinyl)-3-phosphoshikimate (R03460, EC 2.5.1.19). Catalysed by 3-phosphoshikimate 1-carboxyvinyltransferase: aroA (NWE53_20920).
* 5-O-(1-Carboxyvinyl)-3-phosphoshikimate => Chorismate. 5-O-(1-Carboxyvinyl)-3-phosphoshikimate <=> Chorismate + Orthophosphate (R01714, EC 4.2.3.5). Catalysed by chorismate synthase: aroC (NWE53_13280).
* Chorismate => Anthranilate. Chorismate + Ammonia <=> Anthranilate + Pyruvate + H2O (R00985, EC 4.1.3.27). Catalysed by anthranilate synthase component I: trpE (NWE53_05690); anthranilate synthase component II: NWE53_06485.
* Chorismate => Anthranilate. Chorismate + L-Glutamine <=> Anthranilate + Pyruvate + L-Glutamate (R00986, EC 4.1.3.27). Catalysed by anthranilate synthase component I: trpE; anthranilate synthase component II: NWE53_06485.
* N-(5-Phospho-D-ribosyl)anthranilate <=> 1-(2-Carboxyphenylamino)-1-deoxy-D-ribulose 5-phosphate (R03509, EC 5.3.1.24). Catalysed by phosphoribosylanthranilate isomerase: NWE53_20250.
* 1-(2-Carboxyphenylamino)-1-deoxy-D-ribulose 5-phosphate <=> Indoleglycerol phosphate. 1-(2-Carboxyphenylamino)-1-deoxy-D-ribulose 5-phosphate <=> Indoleglycerol phosphate + CO2 + H2O (R03508, EC 4.1.1.48). Catalysed by indole-3-glycerol phosphate synthase: trpC (NWE53_06495).
* Indoleglycerol phosphate <=> L-Tryptophan. L-Serine + Indoleglycerol phosphate <=> L-Tryptophan + D-Glyceraldehyde 3-phosphate + H2O (R02722, EC 4.2.1.20). Catalysed by tryptophan synthase alpha chain: trpA (NWE53_20900).
* Phenylpyruvate <=> L-Phenylalanine. L-Phenylalanine + 2-Oxoglutarate <=> Phenylpyruvate + L-Glutamate (R00694, EC 2.6.1.1, 2.6.1.9). Catalysed by aspartate aminotransferase: NWE53_10685; histidinol-phosphate aminotransferase: hisC (NWE53_25360).
* Prephenate <=> 3-(4-Hydroxyphenyl)pyruvate. Prephenate + NAD+ <=> 3-(4-Hydroxyphenyl)pyruvate + CO2 + NADH + H+ (R01728, EC 1.3.1.12). Catalysed by cyclohexadieny/prephenate dehydrogenase: NWE53_25365.
* 3-(4-Hydroxyphenyl)pyruvate <=> L-Tyrosine. L-Tyrosine + 2-Oxoglutarate <=> 3-(4-Hydroxyphenyl)pyruvate + L-Glutamate (R00734, EC 2.6.1.1, 2.6.1.9). Catalysed by aspartate aminotransferase: NWE53_10685; histidinol-phosphate aminotransferase: hisC.
* L-Arogenate => L-Tyrosine. L-Arogenate + NAD+ <=> L-Tyrosine + CO2 + NADH + H+ (R00732, EC 1.3.1.43). Catalysed by cyclohexadieny/prephenate dehydrogenase: NWE53_25365.
* Indoleglycerol phosphate <=> Indole. Indoleglycerol phosphate <=> Indole + D-Glyceraldehyde 3-phosphate (R02340, EC 4.2.1.20). Catalysed by tryptophan synthase alpha chain: trpA.
* Indole => L-Tryptophan. L-Serine + Indole <=> L-Tryptophan + H2O (R00674, EC 4.2.1.20). Catalysed by tryptophan synthase alpha chain: trpA.
* L-Phenylalanine => L-Tyrosine. Tetrahydrobiopterin + L-Phenylalanine + Oxygen <=> Dihydrobiopterin + L-Tyrosine + H2O (R01795, EC 1.14.16.1). Catalysed by phenylalanine-4-hydroxylase: phhA (NWE53_21210).
